Selenocompound metabolism in Corynebacterium diphtheriae
Subsystem of 1717.381 (emmamglass/ProbioticsAndWomensHealth), a genome-scale metabolic model of Corynebacterium diphtheriae. It holds 6 reactions and 17 genes.
The model file names no subsystems; reactions are grouped by the subsystem or pathway that their identifiers have in BiGG, VMH, KEGG or MetaCyc, so a group may be only a fragment of its pathway.
Identifiers like nad:NCTC11293_04798 are KEGG genes, often of other species, which seem to stand in for this genome's matching genes.

- 3 NADPH + 4 H+ + Selenite <=> 3 H2O + 3 NADP + Selenide in the cytosol. Hydrogen selenide:NADP+ oxidoreductase (EC 1.8.1.-, 1.8.1.9), encoded by nad:NCTC11293_04798 or tsm:ASU32_13775 or cdi:DIP2373 or mthn:4412656_02447 or tmar:MARIT_0467 or mste:MSTE_02679.
- Methylselenic acid + 2 NADPH + 3 H+ <=> Methaneselenol + 2 H2O + 2 NADP in the cytosol. methaneselenol:NADP+ oxidoreductase (EC 1.8.1.9), encoded by nad:NCTC11293_04798 or tsm:ASU32_13775 or cdi:DIP2373 or mthn:4412656_02447 or tmar:MARIT_0467 or mste:MSTE_02679.
- Selenate + ATP <=> PPi + Adenylylselenate in the cytosol. ATP:selenate adenylyltransferase (EC 2.7.7.4), encoded by bsym:CIT39_26695 or bbt:BBta_6984 or cad:Curi_c25190 or gak:X907_0578 or rpe:RPE_1761 or rpc:RPC_4017.
- O-Phosphorylhomoserine + Selenocysteine <=> Phosphate + Selenocystathionine in the cytosol. O-phosphorylhomoserine phosphate-lyase (adding selenocysteine) (EC 2.5.1.48), encoded by cvt:B843_10040.
- Selenocystathionine + H2O <=> NH3 + Pyruvate + Selenohomocysteine in the cytosol. Selenocystathionine L-homocysteine-lyase (deaminating) (EC 4.4.1.8), encoded by cdw:CDPW8_1728.
- 5-Methyltetrahydropteroyltri-L-glutamate + Selenohomocysteine <=> Tetrahydropteroyltri-L-glutamate + Selenomethionine in the cytosol. 5-methyltetrahydropteroyltri-L-glutamate:L-selenohomocysteine Se-methyltransferase (EC 2.1.1.13, 2.1.1.14), encoded by cdi:DIP1259 or cur:cu1766 or cfn:CFAL_01440.